One subsystem of Bifidobacterium_34 (cgj-tang/MAMBO_MCMC_run), a genome-scale metabolic model of an organism or community that the file does not name: 4 reactions and 4 genes.
The model file names no subsystems; reactions are grouped by the subsystem or pathway that their identifiers have in BiGG, VMH, KEGG or MetaCyc, so a group may be only a fragment of its pathway.

1. Acetyl-CoA:formate C-acetyltransferase, EC 2.3.1.-, 2.3.1.54
   CoA + 2-Oxobutyrate ⇌ Formate + Propionyl-CoA  (cytosol_0)
   Genes: kb|g.1296.peg.727

2. acetyl-CoA:phosphate acetyltransferase, EC 2.3.1.-, 2.3.1.222, 2.3.1.8
   Phosphate + H+ + Propionyl-CoA ⇌ CoA + Propionyl phosphate  (cytosol_0)
   Genes: kb|g.1296.peg.2106

3. ATP:acetate phosphotransferase, EC 2.7.2.1, 2.7.2.15
   ATP + H+ + Propionate ⇌ ADP + Propionyl phosphate  (cytosol_0)
   Genes: kb|g.1296.peg.2035

4. Propane-1,2-diol:NAD+ oxidoreductase, EC 1.1.1.77
   NAD + 1,2-Propanediol ⇌ NADH + H+ + L-Lactaldehyde  (cytosol_0)
   Genes: kb|g.1296.peg.1178

Genes: kb|g.1296.peg.2106, kb|g.1296.peg.727, kb|g.1296.peg.2035, kb|g.1296.peg.1178

Subsystem: Propanoate metabolism